One subsystem of SRR9205982.asm1 (Gibbons-Lab/2021_microbiome_course_data), a genome-scale metabolic model of an organism or community that the file does not name: 3 reactions and 2 genes.
The model file names no subsystems; reactions are grouped by the subsystem or pathway that their identifiers have in BiGG, VMH, KEGG or MetaCyc, so a group may be only a fragment of its pathway.

1. Acetate CoA ligase AMP-forming
   Acetate + ATP → Acetyl adenylate + Diphosphate  (cytosol)
   Genes: k141_5_161

2. Acetyl adenylate CoA ligase AMP-forming
   Acetyl adenylate + Coenzyme A ⇌ Acetyl-CoA + AMP  (cytosol)
   Genes: k141_5_161

3. Aldose 1-epimerase, EC 5.1.3.3
   Alpha D-glucose ⇌ D-Glucose  (cytosol)
   Genes: k141_74_22
   MetaNetX MNXR137960

Genes: k141_5_161, k141_74_22

Subsystem: Carbohydrate Metabolism